One subsystem of agita_genomic (mishakula-group/Dechloromonas_agitata_GSM), a genome-scale metabolic model of an organism or community that the file does not name: 3 reactions.

reaction | equation | compartment | EC | gene rule | PMID
D-glucose-6-phosphate:NADP+ 1-oxidoreductase | NADP-c0 + D-glucose-6-phosphate-c0 ⇌ H+-c0 + NADPH-c0 + 6-phospho-D-glucono-1-5-lactone-c0 | cytosol | 1.1.1.49 | - | -
beta-D-Glucose-6-phosphate:NADP+ 1-oxoreductase | NADP-c0 + beta-D-Glucose 6-phosphate-c0 ⇌ H+-c0 + NADPH-c0 + 6-phospho-D-glucono-1-5-lactone-c0 | cytosol | 1.1.1.49 | - | -
D-glucose-6-phosphate:NADP+ 1-oxidoreductase | NADP-c0 + alpha-D-Glucose 6-phosphate-c0 ⇌ H+-c0 + NADPH-c0 + 6-phospho-D-glucono-1-5-lactone-c0 | cytosol | 1.1.1.49 | - | -

Subsystem: pentose phosphate pathway (oxidative branch) I